One subsystem of AGORA2 Enterococcus faecalis B5035, a genome-scale metabolic model of Enterococcus faecalis B5035, version 2.01: 5 reactions and 5 genes.

reaction | equation | compartment | EC | gene rule | PMID
Hydroxymethylglutaryl CoA synthase | CoA + H+ + Hydroxymethylglutaryl-CoA <-> Acetoacetyl-CoA + Acetyl-CoA + H2O | cytosol | 2.3.3.10 | UE3_RS09905 | -
Mevalonate Kinase (ATP) Cytosol | ATP + (R)-mevalonate -> (R)-5-phosphonatomevalonate(3-) + ADP + H+ | cytosol | - | UE3_RS07580 | -
Phosphomevalonate Kinase, Cytosol | (R)-5-phosphonatomevalonate(3-) + ATP -> (R)-5-Diphosphomevalonate + ADP | cytosol | - | UE3_RS07570 | -
Diphosphomevalonate Decarboxylase, Cytosol | (R)-5-Diphosphomevalonate + ATP -> ADP + CO2 + Isopentenyl diphosphate + phosphate | cytosol | - | UE3_RS07575 | -
Isopentenyl-Diphosphate D-Isomerase | Isopentenyl diphosphate <-> Dimethylallyl diphosphate | cytosol | 5.3.3.2 | UE3_RS07565 | -

Subsystem: Squalene and cholesterol synthesis